One subsystem of Lactobacillus reuteri strain CRL 1098 (Tjmoutinho/Lactobacillus), a genome-scale metabolic model of Limosilactobacillus reuteri: 3 reactions and 2 genes.
The model file names no subsystems; reactions are grouped by the subsystem or pathway that their identifiers have in BiGG, VMH, KEGG or MetaCyc, so a group may be only a fragment of its pathway.

reaction | equation | compartment | EC | gene rule | PMID
(R,R)-Butane-2,3-diol:NAD+ oxidoreductase | NAD + BDOH ⇌ NADH + H+ + ACTN | cytosol | 1.1.1.4 | 1598_._146_._peg_._333 | -
(R)-Acetoin racemase | ACTN ⇌ (S)-Acetoin | cytosol | 5.1.2.4 | 1598_._146_._peg_._1717 | -
Acetoin:NAD+ oxidoreductase | NAD + ACTN ⇌ NADH + H+ + DTYL | cytosol | 1.1.1.-, 1.1.1.304, 1.1.1.5 | 1598_._146_._peg_._333 | -

Subsystem: Butanoate metabolism